One subsystem of F_prausnitzii_A2165 (cumbof/muODE), a genome-scale metabolic model of an organism or community that the file does not name: 3 reactions and 4 genes.

1. 1-Deoxy-D-xylulose-5-phosphate pyruvate-lyase (carboxylating), EC 2.2.1.7
   H+ + Pyruvate + Glyceraldehyde3-phosphate => CO2 + 1-deoxy-D-xylulose5-phosphate  (cytosol)
   Genes: CP022479_1_267

2. RXN-9787, EC 2.8.1.7
   L-Cysteine + a [ThiI sulfur-carrier protein]-L-cysteine => L-Alanine + a ThiI persulfide  (cytosol)
   Genes: CP022479_1_1994 or CP022479_1_306 or CP022479_1_979

3. RXN-9788, EC 2.8.1.7
   2 Reducedferredoxin + a ThiI persulfide + Adenylated-ThiS-Proteins => AMP + 2 Oxidizedferredoxin + a [ThiI sulfur-carrier protein]-L-cysteine + C-terminal Gly-NH-CH(2)-C(O)SH residue  (cytosol)
   Genes: CP022479_1_1994 or CP022479_1_306 or CP022479_1_979

Subsystem: thiazole component of thiamine diphosphate biosynthesis II